Pathway: Pentose phosphate pathway - Acetobacter pasteurianus IFO 3283-01
KEGG pathway apt00030
Organism: Acetobacter pasteurianus IFO 3283-01 (Prokaryotes > Bacteria > Alphaproteobacteria > Acetobacter)
Projected from a reference pathway through KEGG orthologs, so not all of it need apply to this organism.
Class: Metabolism > Carbohydrate metabolism

The pentose phosphate pathway is a process of glucose turnover that produces NADPH as reducing equivalents and pentoses as essential parts of nucleotides. There are two different phases in the pathway. One is irreversible oxidative phase in which glucose-6P is converted to ribulose-5P by oxidative decarboxylation, and NADPH is generated. The other is reversible non-oxidative phase in which phosphorylated sugars are interconverted to generate xylulose-5P, ribulose-5P, and ribose-5P. Phosphoribosyl pyrophosphate (PRPP) formed from ribose-5P is an activated compound used in the biosynthesis of histidine and purine/pyrimidine nucleotides. This pathway map also shows the Entner-Doudoroff pathway where 6-P-gluconate is dehydrated and then cleaved into pyruvate and glyceraldehyde-3P.

Pentose phosphate pathway (Pentose phosphate cycle) (module M00004, complete in this genome)
Step 1: beta-D-Glucose 6-phosphate => D-Glucono-1,5-lactone 6-phosphate. beta-D-Glucose 6-phosphate + NADP+ <=> D-Glucono-1,5-lactone 6-phosphate + NADPH + H+ (R02736, EC 1.1.1.363, 1.1.1.49). Catalysed by glucose-6-phosphate 1-dehydrogenase: APA01_18870. Alternatively: beta-D-Glucose 6-phosphate + NAD+ <=> D-Glucono-1,5-lactone 6-phosphate + NADH + H+ (R10907, EC 1.1.1.363). Catalysed by glucose-6-phosphate 1-dehydrogenase: APA01_18870.
Step 2: D-Glucono-1,5-lactone 6-phosphate => 6-Phospho-D-gluconate. D-Glucono-1,5-lactone 6-phosphate + H2O <=> 6-Phospho-D-gluconate (R02035, EC 3.1.1.31). Catalysed by 6-phosphogluconolactonase: APA01_23150; 6-phosphogluconolactonase: APA01_11250.
Step 3: 6-Phospho-D-gluconate => D-Ribulose 5-phosphate. 6-Phospho-D-gluconate + NADP+ <=> D-Ribulose 5-phosphate + CO2 + NADPH + H+ (R01528, EC 1.1.1.44). Catalysed by 6-phosphogluconate dehydrogenase: APA01_23130. Alternatively: 6-Phospho-D-gluconate + NAD+ <=> D-Ribulose 5-phosphate + CO2 + NADH + H+ (R10221, EC 1.1.1.343). Catalysed by 6-phosphogluconate dehydrogenase: APA01_23130.
Step 4: D-Ribulose 5-phosphate <=> D-Xylulose 5-phosphate (R01529, EC 5.1.3.1). Catalysed by ribulose-phosphate 3-epimerase: APA01_08750.
Step 5: From the product of step 3: D-Ribulose 5-phosphate <=> D-Ribose 5-phosphate. D-Ribose 5-phosphate <=> D-Ribulose 5-phosphate (R01056, EC 5.3.1.6). Catalysed by ribose 5-phosphate isomerase A: APA01_23160.
Step 6: D-Ribose 5-phosphate + D-Xylulose 5-phosphate <=> Sedoheptulose 7-phosphate + D-Glyceraldehyde 3-phosphate. Sedoheptulose 7-phosphate + D-Glyceraldehyde 3-phosphate <=> D-Ribose 5-phosphate + D-Xylulose 5-phosphate (R01641, EC 2.2.1.1). Catalysed by transketolase: APA01_00390, APA01_23110.
Step 7: Sedoheptulose 7-phosphate + D-Glyceraldehyde 3-phosphate <=> D-Erythrose 4-phosphate + D-Fructose 6-phosphate (R08575, EC 2.2.1.2). Catalysed by transaldolase / glucose-6-phosphate isomerase: APA01_23120.
Step 8: D-Erythrose 4-phosphate + D-Xylulose 5-phosphate <=> D-Fructose 6-phosphate + D-Glyceraldehyde 3-phosphate. D-Fructose 6-phosphate + D-Glyceraldehyde 3-phosphate <=> D-Erythrose 4-phosphate + D-Xylulose 5-phosphate (R01067, EC 2.2.1.1). Catalysed by transketolase: APA01_00390, APA01_23110.
Step 9: D-Fructose 6-phosphate <=> alpha-D-Glucose 6-phosphate. alpha-D-Glucose 6-phosphate <=> D-Fructose 6-phosphate (R13199, EC 5.3.1.9). Catalysed by transaldolase / glucose-6-phosphate isomerase: APA01_23120.
Step 10: alpha-D-Glucose 6-phosphate <=> beta-D-Glucose 6-phosphate (R02739, EC 5.3.1.9). Catalysed by transaldolase / glucose-6-phosphate isomerase: APA01_23120.

Further reactions
  D-Fructose 1,6-bisphosphate <=> D-Glyceraldehyde 3-phosphate. D-Fructose 1,6-bisphosphate <=> Glycerone phosphate + D-Glyceraldehyde 3-phosphate (R01068, EC 4.1.2.13). Catalysed by fructose-bisphosphate aldolase, class I: APA01_02600.
  D-Ribose 5-phosphate <=> 5-Phospho-alpha-D-ribose 1-diphosphate. ATP + D-Ribose 5-phosphate <=> AMP + 5-Phospho-alpha-D-ribose 1-diphosphate (R01049, EC 2.7.6.1). Catalysed by ribose-phosphate pyrophosphokinase: APA01_04120.
  D-Fructose 1,6-bisphosphate => D-Fructose 6-phosphate. D-Fructose 1,6-bisphosphate + H2O <=> D-Fructose 6-phosphate + Orthophosphate (R00762, EC 3.1.3.11). Catalysed by fructose-1,6-bisphosphatase II / sedoheptulose-1,7-bisphosphatase: APA01_21350.
  alpha-D-Glucose 6-phosphate <=> beta-D-Fructose 6-phosphate (R02740, EC 5.3.1.9). Catalysed by transaldolase / glucose-6-phosphate isomerase: APA01_23120.
  D-Gluconic acid => 6-Phospho-D-gluconate. ATP + D-Gluconic acid <=> ADP + 6-Phospho-D-gluconate (R01737, EC 2.7.1.12). Catalysed by gluconokinase: APA01_23170.
  D-Glycerate => 2-Phospho-D-glycerate. D-Glycerate + ATP <=> 2-Phospho-D-glycerate + ADP (R08572, EC 2.7.1.165). Catalysed by glycerate 2-kinase: APA01_00840, APA01_05700.
  D-Glucono-1,5-lactone => D-Gluconic acid. D-Glucono-1,5-lactone + H2O <=> D-Gluconic acid (R01519, EC 3.1.1.17). Catalysed by gluconolactonase: APA01_06170.
  alpha-D-Ribose 1-phosphate <=> D-Ribose 5-phosphate (R01057, EC 5.4.2.2). Catalysed by phosphoglucomutase: APA01_15810.
  D-Glucose => D-Glucono-1,5-lactone. D-Glucose + Ubiquinone <=> D-Glucono-1,5-lactone + Ubiquinol (R06620, EC 1.1.5.2). Catalysed by quinoprotein glucose dehydrogenase: APA01_06330, APA01_14620.

Modules complete in this genome
  Pentose phosphate pathway (Pentose phosphate cycle) (M00004)
  PRPP biosynthesis, ribose-5P => PRPP (M00005)
  Pentose phosphate pathway, oxidative phase, glucose-6P => ribulose-5P (M00006)
  Pentose phosphate pathway, non-oxidative phase, fructose-6P => ribose-5P (M00007)
